D-Glutamine and D-glutamate metabolism in Chlamydia trachomatis Ia/SotonIa1
Subsystem of Path2Models BMID000000142130, a genome-scale metabolic model of Chlamydia trachomatis Ia/SotonIa1. It holds 3 reactions and 3 genes.
The model assigns no subsystems; reactions are grouped by the KEGG pathway of their KEGG reaction, so a group may be only a fragment of its pathway. Arrows are two-way because the pipeline did not curate directions.

1. UDP-N-acetylmuramoyl-L-alanine:D-glutamate ligase(ADP-forming), EC 6.3.2.9
   H(+) + ADP + phosphate + UDP-N-acetylmuramoyl-L-alanyl-D-glutamate(4-) <=> UDP-N-acetylmuramoyl-L-alaninate(3-) + ATP + D-glutamate  (intracellular)
   Genes: SOTONIA1_00814 or MetaCyc_GJU4_807_MONOMER

2. glutamate racemase, EC 5.1.1.3
   L-glutamate <=> D-glutamate  (intracellular)

3. UDP-N-acetylmuramate:L-alanine ligase (ADP-forming), EC 6.3.2.8
   H(+) + UDP-N-acetylmuramoyl-L-alaninate(3-) + ADP + phosphate <=> ATP + L-alanine zwitterion + UDP-N-acetyl-alpha-D-muramate  (intracellular)
   Genes: MetaCyc_GJU4_811_MONOMER

Genes: SOTONIA1_00814, MetaCyc_GJU4_807_MONOMER, MetaCyc_GJU4_811_MONOMER